Metabolic pathways - Pseudophryne corroboree (corroboree frog) (part 4 of 7)
KEGG pathway pcob01100
Organism: Pseudophryne corroboree (corroboree frog) (Eukaryotes > Animals > Amphibians > Anura)
The steps and any description are KEGG's general ones. This genome's genes are matched to them by orthology.

## Further reactions
- OPC8-CoA <=> trans-2-Enoyl-OPC8-CoA. OPC8-CoA + FAD <=> trans-2-Enoyl-OPC8-CoA + FADH2 (R07888, EC 1.3.3.6). Catalysed by acyl-CoA oxidase: ACOX3, ACOX1.
- 3-Oxo-OPC8-CoA <=> OPC6-CoA. OPC6-CoA + Acetyl-CoA <=> CoA + 3-Oxo-OPC8-CoA (R07891, EC 2.3.1.16). Catalysed by acetyl-CoA acyltransferase 1: ACAA1.
- OPC6-CoA <=> trans-2-Enoyl-OPC6-CoA. OPC6-CoA + FAD <=> trans-2-Enoyl-OPC6-CoA + FADH2 (R07892, EC 1.3.3.6). Catalysed by acyl-CoA oxidase: ACOX3, ACOX1.
- 3-Oxo-OPC6-CoA <=> OPC4-CoA. OPC4-CoA + Acetyl-CoA <=> CoA + 3-Oxo-OPC6-CoA (R07895, EC 2.3.1.16). Catalysed by acetyl-CoA acyltransferase 1: ACAA1.
- OPC4-CoA <=> trans-2-Enoyl-OPC4-CoA. OPC4-CoA + FAD <=> trans-2-Enoyl-OPC4-CoA + FADH2 (R07896, EC 1.3.3.6). Catalysed by acyl-CoA oxidase: ACOX3, ACOX1.
- 3-Oxo-OPC4-CoA <=> (+)-7-Isojasmonic acid CoA. (+)-7-Isojasmonic acid CoA + Acetyl-CoA <=> CoA + 3-Oxo-OPC4-CoA (R07899, EC 2.3.1.16). Catalysed by acetyl-CoA acyltransferase 1: ACAA1.
- (GlcNAc)2 (Man)1 (PP-Dol)1 <=> (GlcNAc)2 (Man)2 (PP-Dol)1. GDP-D-mannose + G00003 <=> GDP + G00004 (R05973, EC 2.4.1.132). Catalysed by alpha-1,3/alpha-1,6-mannosyltransferase: ALG2 (134927751).
- (GlcNAc)2 (Man)2 (PP-Dol)1 <=> (GlcNAc)2 (Man)3 (PP-Dol)1. GDP-D-mannose + G00004 <=> GDP + G00005 (R06238, EC 2.4.1.257). Catalysed by alpha-1,3/alpha-1,6-mannosyltransferase: ALG2.
- (GlcNAc)2 (Man)5 (PP-Dol)1 <=> (GlcNAc)2 (Man)6 (PP-Dol)1. Dolichyl phosphate D-mannose + G00006 <=> Dolichyl phosphate + G10595 (R06258, EC 2.4.1.258). Catalysed by alpha-1,3-mannosyltransferase: ALG3 (134909598).
- (GlcNAc)2 (Man)6 (PP-Dol)1 <=> (GlcNAc)2 (Man)7 (PP-Dol)1. Dolichyl phosphate D-mannose + G10595 <=> Dolichyl phosphate + G10596 (R06259, EC 2.4.1.259). Catalysed by alpha-1,2-mannosyltransferase: ALG9 (134966482).
- (GlcNAc)2 (Man)8 (PP-Dol)1 <=> (GlcNAc)2 (Man)9 (PP-Dol)1. Dolichyl phosphate D-mannose + G10597 <=> Dolichyl phosphate + G00007 (R06261, EC 2.4.1.261). Catalysed by alpha-1,2-mannosyltransferase: ALG9.
- Dolichyl phosphate <=> Dolichyl beta-D-glucosyl phosphate. UDP-glucose + Dolichyl phosphate <=> UDP + Dolichyl beta-D-glucosyl phosphate (R01005, EC 2.4.1.117). Catalysed by dolichyl-phosphate beta-glucosyltransferase: ALG5 (135004762).
- Pyruvate <=> Oxaloacetate. ATP + Pyruvate + HCO3- <=> ADP + Orthophosphate + Oxaloacetate (R00344, EC 6.4.1.1). Catalysed by pyruvate carboxylase: PC (134969306).
- Citrate <=> Acetyl-CoA. ATP + Citrate + CoA <=> ADP + Orthophosphate + Acetyl-CoA + Oxaloacetate (R00352, EC 2.3.3.8). Catalysed by ATP citrate (pro-S)-lyase: ACLY (135055389).
- 2-Oxoglutarate <=> L-Glutamate. L-Glutamate + NADP+ + H2O <=> 2-Oxoglutarate + Ammonia + NADPH + H+ (R00248, EC 1.4.1.3). Catalysed by glutamate dehydrogenase (NAD(P)+): 135055141.
- D-Erythrose 4-phosphate + Glycerone phosphate <=> Sedoheptulose 1,7-bisphosphate. Sedoheptulose 1,7-bisphosphate <=> Glycerone phosphate + D-Erythrose 4-phosphate (R01829, EC 4.1.2.13). Catalysed by fructose-bisphosphate aldolase, class I: ALDOA, ALDOC, 135054952.
- S-Adenosyl-L-methionine <=> S-Adenosylmethioninamine. S-Adenosyl-L-methionine + H+ <=> S-Adenosylmethioninamine + CO2 (R00178, EC 4.1.1.50). Catalysed by S-adenosylmethionine decarboxylase: AMD1 (134909832).
- S-Methyl-5-thio-D-ribose 1-phosphate <=> S-Methyl-5-thio-D-ribulose 1-phosphate (R04420, EC 5.3.1.23). Catalysed by methylthioribose-1-phosphate isomerase: MRI1 (134936139).
- S-Methyl-5-thio-D-ribulose 1-phosphate <=> 2,3-Diketo-5-methylthiopentyl-1-phosphate. S-Methyl-5-thio-D-ribulose 1-phosphate <=> 2,3-Diketo-5-methylthiopentyl-1-phosphate + H2O (R07392, EC 4.2.1.109). Catalysed by methylthioribulose-1-phosphate dehydratase: APIP (134970312).
- (S)-3-Hydroxy-3-methylglutaryl-CoA <=> (R)-Mevalonate. (R)-Mevalonate + CoA + 2 NADP+ <=> (S)-3-Hydroxy-3-methylglutaryl-CoA + 2 NADPH + 2 H+ (R02082, EC 1.1.1.34). Catalysed by hydroxymethylglutaryl-CoA reductase (NADPH): HMGCR (135058362).
- 3-Methyl-2-oxobutanoic acid <=> L-Valine. L-Valine + 2-Oxoglutarate <=> 3-Methyl-2-oxobutanoic acid + L-Glutamate (R01214, EC 2.6.1.42). Catalysed by branched-chain amino acid aminotransferase: 134966230.
- (S)-3-Methyl-2-oxopentanoic acid <=> L-Isoleucine. L-Isoleucine + 2-Oxoglutarate <=> (S)-3-Methyl-2-oxopentanoic acid + L-Glutamate (R02199, EC 2.6.1.42). Catalysed by branched-chain amino acid aminotransferase: 134966230.
- Dolichyl phosphate D-mannose + [Protein]-L-serine <=> (Man)1 (Ser/Thr)1. Dolichyl phosphate D-mannose + [Protein]-L-serine <=> Dolichyl phosphate + G13027 (R07620, EC 2.4.1.109). Catalysed by dolichyl-phosphate-mannose-protein mannosyltransferase: POMT1 (134948700).
- (Man)1 (Ser/Thr)1 <=> (GlcNAc)1 (Man)1 (Ser/Thr)1. UDP-N-acetyl-D-glucosamine + G13027 <=> UDP + G13087 (R11407, EC 2.4.1.312). Catalysed by protein O-mannose beta-1,4-N-acetylglucosaminyltransferase: POMGNT2 (134927598).
- (GalNAc)1 (GlcA)1 (GlcNAc)1 (Man)1 (Rib-ol)2 (Xyl)1 (P)3 (Ser/Thr)1 <=> (GalNAc)1 (GlcA)1 (GlcNAc)1 (Man)1 (Rib-ol)2 (Xyl)2 (P)3 (Ser/Thr)1. G13096 + UDP-D-xylose <=> G13097 + UDP (R12297, EC 2.4.2.-). Catalysed by glycosyltransferase-like protein LARGE: LARGE1 (134933659), LARGE2 (134968813).
- (GalNAc)1 (GlcA)1 (GlcNAc)1 (Man)1 (Rib-ol)2 (Xyl)2 (P)3 (Ser/Thr)1 <=> (GalNAc)1 (GlcA)2 (GlcNAc)1 (Man)1 (Rib-ol)2 (Xyl)2 (P)3 (Ser/Thr)1. G13097 + UDP-D-glucuronate <=> G13098 + UDP (R12298, EC 2.4.1.-). Catalysed by glycosyltransferase-like protein LARGE: LARGE1, LARGE2.
- L-Serine <=> Hydroxypyruvate. L-Serine + Glyoxylate <=> Hydroxypyruvate + Glycine (R00588, EC 2.6.1.45). Catalysed by alanine-glyoxylate transaminase / serine-glyoxylate transaminase / serine-pyruvate transaminase: AGXT (134909189).
- Hydroxypyruvate <=> D-Glycerate. D-Glycerate + NAD+ <=> Hydroxypyruvate + NADH + H+ (R01388, EC 1.1.1.81). Catalysed by glyoxylate/hydroxypyruvate reductase: GRHPR (134905752), 134931900.
- alpha-D-Glucose 6-phosphate <=> beta-D-Glucose 6-phosphate (R02739, EC 5.3.1.9). Catalysed by glucose-6-phosphate isomerase: 134969796.
- 2-Phosphoglycolate <=> Glycolate. 2-Phosphoglycolate + H2O <=> Glycolate + Orthophosphate (R01334, EC 3.1.3.18). Catalysed by phosphoglycolate phosphatase: PGP (134945342).
- Glyoxylate + L-Glutamate <=> 2-Oxoglutarate + Glycine. Glycine + 2-Oxoglutarate <=> Glyoxylate + L-Glutamate (R00372, EC 2.6.1.44). Catalysed by alanine-glyoxylate transaminase / serine-glyoxylate transaminase / serine-pyruvate transaminase: AGXT.
- Glyoxylate <=> Glycine. L-Alanine + Glyoxylate <=> Pyruvate + Glycine (R00369, EC 2.6.1.44). Catalysed by alanine-glyoxylate transaminase / serine-glyoxylate transaminase / serine-pyruvate transaminase: AGXT.
- Hydroxypyruvate <=> D-Glycerate. D-Glycerate + NADP+ <=> Hydroxypyruvate + NADPH + H+ (R01392, EC 1.1.1.79, 1.1.1.81). Catalysed by glyoxylate/hydroxypyruvate reductase: GRHPR, 134931900.
- Glycine <=> Ammonia. Glycine + Tetrahydrofolate + NAD+ <=> 5,10-Methylenetetrahydrofolate + Ammonia + CO2 + NADH + H+ (R01221, EC 1.4.1.27). Catalysed by dihydrolipoyl dehydrogenase: DLD.
- Malonyl-[acp] methyl ester <=> 3-Ketoglutaryl-[acp] methyl ester. Malonyl-[acp] methyl ester + Malonyl-[acyl-carrier protein] <=> 3-Ketoglutaryl-[acp] methyl ester + CO2 + Acyl-carrier protein (R10115, EC 2.3.1.179). Catalysed by 3-oxoacyl-[acyl-carrier-protein] synthase II: OXSM.
- Glutaryl-[acp] methyl ester <=> 3-Ketopimeloyl-[acp] methyl ester. Glutaryl-[acp] methyl ester + Malonyl-[acyl-carrier protein] <=> 3-Ketopimeloyl-[acp] methyl ester + CO2 + Acyl-carrier protein (R10119, EC 2.3.1.179). Catalysed by 3-oxoacyl-[acyl-carrier-protein] synthase II: OXSM.
- Uridine <=> alpha-D-Ribose 1-phosphate. Uridine + Orthophosphate <=> Uracil + alpha-D-Ribose 1-phosphate (R01876, EC 2.4.2.3). Catalysed by uridine phosphorylase: UPP1 (134927743), UPP2 (134944809).
- 1-Phosphatidyl-D-myo-inositol <=> (GlcNAc)1 (Ino-P)1. UDP-N-acetyl-D-glucosamine + 1-Phosphatidyl-D-myo-inositol <=> UDP + G00143 (R05916, EC 2.4.1.198). Catalysed by phosphatidylinositol N-acetylglucosaminyltransferase subunit A: PIGA (135049856); phosphatidylinositol N-acetylglucosaminyltransferase subunit C: PIGC (134957808); phosphatidylinositol N-acetylglucosaminyltransferase subunit Q: PIGQ (134945462); phosphatidylinositol N-acetylglucosaminyltransferase subunit P: PIGP (135050246); dolichol phosphate-mannose biosynthesis regulatory protein: DPM2 (134948587); phosphatidylinositol N-acetylglucosaminyltransferase subunit Y: PIGY (134948488).
- (GlcN)1 (Ino(acyl)-P)1 (Man)3 (EtN)1 (P)1 <=> (GlcN)1 (Ino(acyl)-P)1 (Man)3 (EtN)2 (P)2. Phosphatidylethanolamine + G00149 <=> 1,2-Diacyl-sn-glycerol + G13044 (R08107, EC 2.7.-.-). Catalysed by GPI ethanolamine phosphate transferase 2/3 subunit F: PIGF (134910401).
- (GlcN)1 (Ino(acyl)-P)1 (Man)3 (EtN)2 (P)2 <=> (GlcN)1 (Ino(acyl)-P)1 (Man)3 (EtN)3 (P)3. Phosphatidylethanolamine + G13044 <=> 1,2-Diacyl-sn-glycerol + G13152 (R12702, EC 2.7.-.-). Catalysed by GPI ethanolamine phosphate transferase 2/3 subunit F: PIGF.
- L-Cystathionine <=> L-Homocysteine. L-Cystathionine + H2O <=> L-Homocysteine + Ammonia + Pyruvate (R01286, EC 4.4.1.13). Catalysed by kynurenine---oxoglutarate transaminase / cysteine-S-conjugate beta-lyase / glutamine---phenylpyruvate transaminase: KYAT1 (134948498).
- (GlcA)2 (GlcN)1 (GlcNAc)1 (S)3 <=> (GlcA)2 (GlcN)1 (GlcNAc)1 (S)2. G13036 + H2O <=> G13037 + Sulfate (R07814, EC 3.10.1.1). Catalysed by N-sulfoglucosamine sulfohydrolase: SGSH (135056036).
- (GlcA)1 (GlcNAc)1 (S)1 <=> (GlcA)1 (GlcNAc)1. G09660 + H2O <=> G02632 + Sulfate (R07819, EC 3.1.6.14). Catalysed by N-acetylglucosamine-6-sulfatase: GNS (134932796).
- 5-Carboxy-2-pentenoyl-CoA <=> (3S)-3-Hydroxyadipyl-CoA. 5-Carboxy-2-pentenoyl-CoA + H2O <=> (3S)-3-Hydroxyadipyl-CoA (R06942, EC 4.2.1.17). Catalysed by enoyl-CoA hydratase: ECHS1; enoyl-CoA hydratase / 3-hydroxyacyl-CoA dehydrogenase / 3,2-trans-enoyl-CoA isomerase: EHHADH; enoyl-CoA hydratase / long-chain 3-hydroxyacyl-CoA dehydrogenase: HADHA.
- (3S)-3-Hydroxyadipyl-CoA <=> 3-Oxoadipyl-CoA. (3S)-3-Hydroxyadipyl-CoA + NAD+ <=> 3-Oxoadipyl-CoA + NADH + H+ (R06941, EC 1.1.1.35). Catalysed by 3-hydroxyacyl-CoA dehydrogenase: HADH; enoyl-CoA hydratase / 3-hydroxyacyl-CoA dehydrogenase / 3,2-trans-enoyl-CoA isomerase: EHHADH.
- L-Tryptophan <=> L-Formylkynurenine. L-Tryptophan + Oxygen <=> L-Formylkynurenine (R00678, EC 1.13.11.11). Catalysed by tryptophan 2,3-dioxygenase: TDO2 (134920064).
- Deamino-NAD+ <=> NAD+. ATP + Deamino-NAD+ + L-Glutamine + H2O <=> AMP + Diphosphate + NAD+ + L-Glutamate (R00257, EC 6.3.5.1). Catalysed by NAD+ synthase (glutamine-hydrolysing): NADSYN1 (134968649).
- Oxaloacetate <=> L-Aspartate. L-Aspartate + 2-Oxoglutarate <=> Oxaloacetate + L-Glutamate (R00355, EC 2.6.1.1). Catalysed by aspartate aminotransferase, mitochondrial: GOT2.
- (R)-4'-Phosphopantothenoyl-L-cysteine <=> Pantetheine 4'-phosphate. (R)-4'-Phosphopantothenoyl-L-cysteine <=> Pantetheine 4'-phosphate + CO2 (R03269, EC 4.1.1.36). Catalysed by phosphopantothenoylcysteine decarboxylase: PPCDC (134932165).
- Acetate <=> Acetyl-CoA. ATP + Acetate + CoA <=> AMP + Diphosphate + Acetyl-CoA (R00235, EC 6.2.1.1). Catalysed by acetyl-CoA synthetase: ACSS1 (134910280), 134928127, ACSS2 (135055735).
- 2-Amino-3-carboxymuconate semialdehyde <=> 2-Aminomuconate semialdehyde. 2-Amino-3-carboxymuconate semialdehyde <=> 2-Aminomuconate semialdehyde + CO2 (R04323, EC 4.1.1.45). Catalysed by aminocarboxymuconate-semialdehyde decarboxylase: ACMSD (134944873).
- 2-Aminomuconate semialdehyde <=> 2-Aminomuconate. 2-Aminomuconate semialdehyde + NAD+ + H2O <=> 2-Aminomuconate + H+ + NADH (R03889, EC 1.2.1.32). Catalysed by aminomuconate-semialdehyde dehydrogenase: ALDH8A1 (134911600).
- Formate + Tetrahydrofolate <=> 10-Formyltetrahydrofolate. Tetrahydrofolate + Formate + ATP <=> ADP + Orthophosphate + 10-Formyltetrahydrofolate (R00943, EC 6.3.4.3). Catalysed by monofunctional C1-tetrahydrofolate synthase, mitochondrial: MTHFD1L (134910177).
- 2-Oxo-3-hydroxy-4-phosphobutanoate <=> O-Phospho-4-hydroxy-L-threonine. O-Phospho-4-hydroxy-L-threonine + 2-Oxoglutarate <=> 2-Oxo-3-hydroxy-4-phosphobutanoate + L-Glutamate (R05085, EC 2.6.1.52). Catalysed by phosphoserine aminotransferase: PSAT1.
- L-Tryptophan <=> Tryptamine. L-Tryptophan <=> Tryptamine + CO2 (R00685, EC 4.1.1.105, 4.1.1.28). Catalysed by aromatic-L-amino-acid/L-tryptophan decarboxylase: DDC.
- 2-trans,6-trans-Farnesal <=> Farnesoic acid. 2-trans,6-trans-Farnesal + NAD+ + H2O <=> Farnesoic acid + NADH + H+ (R08146, EC 1.2.1.3). Catalysed by aldehyde dehydrogenase (NAD+): ALDH16A1 (134966270), ALDH2 (135065934).
- Carbamoyl phosphate <=> N-Carbamoyl-L-aspartate. Carbamoyl phosphate + L-Aspartate <=> Orthophosphate + N-Carbamoyl-L-aspartate (R01397, EC 2.1.3.2). Catalysed by carbamoyl-phosphate synthase / aspartate carbamoyltransferase / dihydroorotase: CAD.
- N-Carbamoyl-L-aspartate <=> (S)-Dihydroorotate. (S)-Dihydroorotate + H2O <=> N-Carbamoyl-L-aspartate (R01993, EC 3.5.2.3). Catalysed by carbamoyl-phosphate synthase / aspartate carbamoyltransferase / dihydroorotase: CAD.
- Tn antigen <=> Thomsen-Friedenreich antigen. UDP-D-galactose + Tn antigen <=> UDP + Thomsen-Friedenreich antigen (R05908, EC 2.4.1.122). Catalysed by glycoprotein-N-acetylgalactosamine 3-beta-galactosyltransferase: C1GALT1 (134927197).
- L-Threonine <=> 2-Oxobutanoate. L-Threonine <=> 2-Oxobutanoate + Ammonia (R00996, EC 4.3.1.19). Catalysed by threonine dehydratase: 135055087; L-serine/L-threonine ammonia-lyase: SDS.
- (Gal)1 (GlcNAc)2 (S)2 <=> (Gal)1 (GlcNAc)2 (S)1. G13073 + H2O <=> G13074 + Sulfate (R07808, EC 3.1.6.14). Catalysed by N-acetylglucosamine-6-sulfatase: GNS.
- L-Tyrosine <=> Tyramine. L-Tyrosine <=> Tyramine + CO2 (R00736, EC 4.1.1.28). Catalysed by aromatic-L-amino-acid/L-tryptophan decarboxylase: DDC.
- (2R)-3-Sulfolactate <=> 3-Sulfopyruvate. (2R)-3-Sulfolactate + NAD+ <=> 3-Sulfopyruvate + NADH + H+ (R07136, EC 1.1.1.37). Catalysed by malate dehydrogenase: MDH1; malate dehydrogenase: MDH2.
- Ammonia <=> Carbamoyl phosphate. 2 ATP + Ammonia + CO2 + H2O <=> 2 ADP + Orthophosphate + Carbamoyl phosphate (R00149, EC 6.3.4.16). Catalysed by carbamoyl-phosphate synthase (ammonia): CPS1 (134944511).
- L-Aspartate <=> beta-Alanine. L-Aspartate <=> beta-Alanine + CO2 (R00489, EC 4.1.1.15). Catalysed by glutamate decarboxylase: GAD2, GAD1.
- Pantothenate <=> D-4'-Phosphopantothenate. ATP + Pantothenate <=> ADP + D-4'-Phosphopantothenate (R03018, EC 2.7.1.33). Catalysed by type II pantothenate kinase: 134930246, PANK3 (134933197), PANK1 (135056464).
- Molybdopterin <=> Adenylated molybdopterin. ATP + Molybdopterin <=> Diphosphate + Adenylated molybdopterin (R09726, EC 2.7.7.75). Catalysed by gephyrin: GPHN (134981018).
- Adenylated molybdopterin <=> Molybdoenzyme molybdenum cofactor. Adenylated molybdopterin + Molybdate <=> Molybdoenzyme molybdenum cofactor + AMP + H2O (R09735, EC 2.10.1.1). Catalysed by gephyrin: GPHN.
- 3-Aminopropanal <=> beta-Alanine. 3-Aminopropanal + NAD+ + H2O <=> beta-Alanine + NADH + H+ (R00904, EC 1.2.1.3). Catalysed by aldehyde dehydrogenase (NAD+): ALDH16A1, ALDH2; aldehyde dehydrogenase family 9 member A1: ALDH9A1 (134957975); aldehyde dehydrogenase family 7 member A1: ALDH7A1.
- L-Glutamate + L-Cysteine <=> gamma-L-Glutamyl-L-cysteine. ATP + L-Glutamate + L-Cysteine <=> ADP + Orthophosphate + gamma-L-Glutamyl-L-cysteine (R00894, EC 6.3.2.2). Catalysed by glutamate---cysteine ligase catalytic subunit: GCLC (134909631).
- N-Acetyl-alpha-D-galactosamine 1-phosphate <=> UDP-N-acetyl-D-galactosamine. UTP + N-Acetyl-alpha-D-galactosamine 1-phosphate <=> Diphosphate + UDP-N-acetyl-D-galactosamine (R10183, EC 2.7.7.83). Catalysed by UDP-N-acetylglucosamine/UDP-N-acetylgalactosamine diphosphorylase: UAP1.
- Androstenedione <=> Testosterone. Testosterone + NAD+ <=> Androstenedione + NADH + H+ (R01836, EC 1.1.1.239). Catalysed by 17beta-estradiol 17-dehydrogenase / 3alpha(17beta)-hydroxysteroid dehydrogenase (NAD+) / 3-oxoacyl-[acyl-carrier protein] reductase alpha subunit: HSD17B8 (134947955).
- Cortisol <=> Cortisone. Cortisol + NADP+ <=> Cortisone + NADPH + H+ (R02836, EC 1.1.1.146). Catalysed by corticosteroid 11-beta-dehydrogenase isozyme 1: HSD11B1 (135045964).
- Glycerone <=> Glycerone phosphate. ATP + Glycerone <=> ADP + Glycerone phosphate (R01011, EC 2.7.1.29). Catalysed by triose/dihydroxyacetone kinase / FAD-AMP lyase (cyclizing): TKFC (134968852).
- N4-Acetylaminobutanal <=> 4-Acetamidobutanoate. N4-Acetylaminobutanal + NAD+ + H2O <=> 4-Acetamidobutanoate + NADH + H+ (R05050, EC 1.2.1.3). Catalysed by aldehyde dehydrogenase (NAD+): ALDH16A1, ALDH2; aldehyde dehydrogenase family 9 member A1: ALDH9A1; aldehyde dehydrogenase family 7 member A1: ALDH7A1.
- Dihydrolipoylprotein <=> Lipoylprotein. Dihydrolipoylprotein + NAD+ <=> Lipoylprotein + NADH + H+ (R03815, EC 1.8.1.4). Catalysed by dihydrolipoyl dehydrogenase: DLD.
- 2,5-Dioxopentanoate <=> 2-Oxoglutarate. 2,5-Dioxopentanoate + NADP+ + H2O <=> 2-Oxoglutarate + NADPH + H+ (R00264, EC 1.2.1.3). Catalysed by aldehyde dehydrogenase (NAD+): ALDH16A1, ALDH2.
- GMP <=> Guanosine. GMP + H2O <=> Guanosine + Orthophosphate (R01227, EC 3.1.3.5). Catalysed by 5'-nucleotidase: NT5C1B, NT5M, NT5C1A, NT5C2.
- Geranyl diphosphate <=> Dimethylallyl diphosphate + Isopentenyl diphosphate. Dimethylallyl diphosphate + Isopentenyl diphosphate <=> Diphosphate + Geranyl diphosphate (R01658, EC 2.5.1.1). Catalysed by geranylgeranyl diphosphate synthase, type III: GGPS1 (134910024).
- trans,trans-Farnesyl diphosphate <=> Geranyl diphosphate + Isopentenyl diphosphate. Geranyl diphosphate + Isopentenyl diphosphate <=> Diphosphate + trans,trans-Farnesyl diphosphate (R02003, EC 2.5.1.10). Catalysed by geranylgeranyl diphosphate synthase, type III: GGPS1.
- trans,trans-Farnesyl diphosphate + Isopentenyl diphosphate <=> Geranylgeranyl diphosphate. trans,trans-Farnesyl diphosphate + Isopentenyl diphosphate <=> Diphosphate + Geranylgeranyl diphosphate (R02061, EC 2.5.1.29). Catalysed by geranylgeranyl diphosphate synthase, type III: GGPS1.
- Phenylpyruvate <=> L-Phenylalanine. L-Phenylalanine + 2-Oxoglutarate <=> Phenylpyruvate + L-Glutamate (R00694, EC 2.6.1.1). Catalysed by aspartate aminotransferase, mitochondrial: GOT2.
- (Gal)2 (GlcA)1 (GlcNAc)1 (Xyl)1 (Ser)1 <=> (Gal)2 (GlcA)2 (GlcNAc)1 (Xyl)1 (Ser)1. UDP-D-glucuronate + G00162 <=> UDP + G00163 (R05935, EC 2.4.1.225). Catalysed by glucuronyl/N-acetylglucosaminyl transferase EXT1: EXT1 (134928579).
- Calcidiol <=> Calcitriol. Calcidiol + 2 Reduced adrenal ferredoxin + 2 H+ + Oxygen <=> Calcitriol + Oxidized adrenal ferredoxin + H2O (R03610, EC 1.14.15.18). Catalysed by calcidiol 1-monooxygenase (25-hydroxyvitamin D3 1alpha-hydroxylase): 135050659.
- GD3 <=> GT3. CMP-N-acetylneuraminate + GD3 <=> CMP + GT3 (R05947, EC 2.4.3.8). Catalysed by alpha-N-acetyl-neuraminate alpha-2,8-sialyltransferase (sialyltransferase 8E): ST8SIA5 (135054971).
- Phosphatidylserine <=> Phosphatidylethanolamine. Phosphatidylserine <=> Phosphatidylethanolamine + CO2 (R02055, EC 4.1.1.65). Catalysed by phosphatidylserine decarboxylase: PISD (134885454).
- D-Mannose 6-phosphate <=> 3-Deoxy-D-glycero-D-galacto-non-2-ulopyranosonate 9-phosphate. Phosphoenolpyruvate + D-Mannose 6-phosphate + H2O <=> 3-Deoxy-D-glycero-D-galacto-non-2-ulopyranosonate 9-phosphate + Orthophosphate (R11439, EC 2.5.1.132). Catalysed by sialic acid synthase: NANS.
- UDP-glucuronate <=> UDP-D-xylose. UDP-glucuronate <=> UDP-D-xylose + CO2 (R01384, EC 4.1.1.35). Catalysed by UDP-glucuronate decarboxylase: UXS1 (135028722).
- D-Glucuronate <=> D-Glucuronate 1-phosphate. ATP + D-Glucuronate <=> ADP + D-Glucuronate 1-phosphate (R01476, EC 2.7.1.43). Catalysed by glucuronokinase: 134966741.
- L-Ornithine <=> Putrescine. L-Ornithine <=> Putrescine + CO2 (R00670, EC 4.1.1.17). Catalysed by ornithine decarboxylase: ODC1 (134909033), AZIN2 (135032838).
- Glucosylceramide <=> Lactosylceramide. Glucosylceramide + UDP-alpha-D-galactose <=> Lactosylceramide + UDP (R03354, EC 2.4.1.274). Catalysed by beta-1,4-galactosyltransferase 6: B4GALT6 (134928193); beta-1,4-galactosyltransferase 5: B4GALT5 (135055167).
- Sphingosine <=> Sphingosine 1-phosphate. Sphingosine + ATP <=> Sphingosine 1-phosphate + ADP (R01926, EC 2.7.1.91). Catalysed by sphingosine kinase: SPHK2 (134966185).
- Betaine aldehyde <=> Betaine. Betaine aldehyde + NAD+ + H2O <=> Betaine + NADH + 2 H+ (R02565, EC 1.2.1.8). Catalysed by aldehyde dehydrogenase family 7 member A1: ALDH7A1.
- Betaine aldehyde <=> Betaine. Betaine aldehyde + NADP+ + H2O <=> Betaine + NADPH + 2 H+ (R02566, EC 1.2.1.8). Catalysed by aldehyde dehydrogenase family 7 member A1: ALDH7A1.
- Lc3Cer <=> Lc4Cer. UDP-D-galactose + Lc3Cer <=> UDP + Lc4Cer (R06006, EC 2.4.1.86). Catalysed by beta-1,3-galactosyltransferase 1: B3GALT1 (134944753); beta-1,3-galactosyltransferase 2: 134957940.
- Lc3Cer <=> Paragloboside. UDP-D-galactose + Lc3Cer <=> UDP + Paragloboside (R05977, EC 2.4.1.-). Catalysed by beta-1,4-galactosyltransferase 2: B4GALT2; beta-1,4-galactosyltransferase 3: 134965879.
- Starch <=> D-Glucose 1-phosphate. Starch + Orthophosphate <=> Amylose + D-Glucose 1-phosphate (R02111, EC 2.4.1.1). Catalysed by glycogen phosphorylase: PYGB (134910277), PYGM (134969325), PYGL (134981192); glycogen debranching enzyme: AGL (134957841).
- Hexadecanoic acid <=> Palmitoyl-CoA. ATP + Hexadecanoic acid + CoA <=> AMP + Palmitoyl-CoA + Diphosphate (R01280, EC 6.2.1.3). Catalysed by long-chain-fatty-acid---CoA ligase: ACSL3 (134909228), ACSL1 (134923206), ACSL6 (134933183), ACSL4 (134948978), ACSL5 (135056876).
- Ubiquinone + NADH + H+ => Ubiquinol + NAD+. Ubiquinone + NADH + H+ + 4 H+ <=> Ubiquinol + NAD+ + 4 H+ (R11945, EC 7.1.1.2). Catalysed by NADH dehydrogenase (ubiquinone) Fe-S protein 1: NDUFS1 (134944094); NADH dehydrogenase (ubiquinone) Fe-S protein 2: NDUFS2 (134980136); NADH dehydrogenase (ubiquinone) Fe-S protein 3: NDUFS3 (134968945); NADH dehydrogenase (ubiquinone) Fe-S protein 8: NDUFS8 (135054915); NADH dehydrogenase (ubiquinone) flavoprotein 1: NDUFV1 (135054919).
- Ubiquinone + Succinate <=> Ubiquinol + Fumarate (R13223, EC 1.3.5.1). Catalysed by succinate dehydrogenase (ubiquinone) iron-sulfur subunit: SDHB.
- D-Ribose 5-phosphate <=> 5-Phospho-alpha-D-ribose 1-diphosphate. ATP + D-Ribose 5-phosphate <=> AMP + 5-Phospho-alpha-D-ribose 1-diphosphate (R01049, EC 2.7.6.1). Catalysed by ribose-phosphate pyrophosphokinase: PRPS1 (134948765), PRPS2 (135025117).
- (Glc)3 (GlcNAc)2 (Man)9 (PP-Dol)1 + Protein asparagine <=> Dolichyl diphosphate + (Glc)3 (GlcNAc)2 (Man)9 (Asn)1. Protein asparagine + G00008 <=> Dolichyl diphosphate + G00009 (R05976, EC 2.4.99.18). Catalysed by dolichyl-diphosphooligosaccharide---protein glycosyltransferase subunit 4: OST4 (134911070); dolichyl-diphosphooligosaccharide---protein glycosyltransferase: STT3B (134927585), STT3A (134966773); dolichyl-diphosphooligosaccharide---protein glycosyltransferase subunit 1 (ribophorin I): RPN1 (134958504); dolichyl-diphosphooligosaccharide---protein glycosyltransferase subunit 2 (ribophorin II): RPN2 (135055834); dolichyl-diphosphooligosaccharide---protein glycosyltransferase subunit DAD1/OST2: DAD1 (134891385); dolichyl-diphosphooligosaccharide---protein glycosyltransferase subunit DDOST/WBP1: DDOST (134965733).
- Malonyl-[acyl-carrier protein] + Hexadecanoyl-[acp] <=> 3-Oxostearoyl-[acp]. Hexadecanoyl-[acp] + Malonyl-[acyl-carrier protein] <=> 3-Oxostearoyl-[acp] + Acyl-carrier protein + CO2 (R07762, EC 2.3.1.179, 2.3.1.199). Catalysed by 3-oxoacyl-[acyl-carrier-protein] synthase II: OXSM; elongation of very long chain fatty acids protein 6: ELOVL6 (134947466), ELOVL3 (135056343).
- Tetradecanoyl-[acp] <=> Tetradecanoic acid. Tetradecanoyl-[acp] + H2O <=> Acyl-carrier protein + Tetradecanoic acid (R08159, EC 3.1.2.14). Catalysed by fatty acid synthase, animal type: FASN.
- Hexadecanoyl-[acp] <=> Hexadecanoic acid. Hexadecanoyl-[acp] + H2O <=> Acyl-carrier protein + Hexadecanoic acid (R01706, EC 2.3.1.85). Catalysed by fatty acid synthase, animal type: FASN.
- Hexadecanoic acid <=> Palmitoyl-CoA. Palmitoyl-CoA + H2O <=> CoA + Hexadecanoic acid (R01274, EC 3.1.2.2, 3.1.2.22). Catalysed by palmitoyl-protein thioesterase: PPT2 (134949523), PPT1 (135032462); acyl-coenzyme A thioesterase 7: ACOT7 (134966568).
- Retinol <=> Retinal. Retinol + NAD+ <=> Retinal + NADH + H+ (R02124, EC 1.1.1.1, 1.1.1.105). Catalysed by S-(hydroxymethyl)glutathione dehydrogenase / alcohol dehydrogenase: 134910121; alcohol dehydrogenase 4: 134910127; dehydrogenase/reductase SDR family member 7C: DHRS7C (135056047).
- Retinal <=> Retinoate. Retinal + NAD+ + H2O <=> Retinoate + NADH + H+ (R02123, EC 1.2.1.36). Catalysed by retinal dehydrogenase: ALDH1A1 (134895954), ALDH1A3 (134931862), ALDH1A2 (134932098).
- Retinoate <=> all-trans-4-Hydroxyretinoic acid. Retinoate + [Reduced NADPH---hemoprotein reductase] + Oxygen <=> all-trans-4-Hydroxyretinoic acid + [Oxidized NADPH---hemoprotein reductase] + H2O (R08392, EC 1.14.14.-). Catalysed by cytochrome P450 family 26 subfamily B: 134929685.
- Retinal <=> Retinoate. Retinal + Oxygen + H2O <=> Retinoate + Hydrogen peroxide (R02125, EC 1.2.3.1). Catalysed by aldehyde oxidase: 134944339.
- Links Retinyl ester and 11-cis-Retinol. Retinyl ester + H2O <=> 11-cis-Retinol + Fatty acid (R08388, EC 3.1.1.64). Catalysed by retinoid isomerohydrolase / lutein isomerase: RPE65 (134957317).
- Retinol <=> Retinal. Retinol + NADP+ <=> Retinal + NADPH + H+ (R08379, EC 1.1.1.-). Catalysed by retinol dehydrogenase 8: RDH8 (134936457), 134956840.
- Malonyl-CoA <=> Very-long-chain 3-oxoacyl-CoA. Very-long-chain acyl-CoA + Malonyl-CoA <=> Very-long-chain 3-oxoacyl-CoA + CO2 + CoA (R10825, EC 2.3.1.199). Catalysed by elongation of very long chain fatty acids protein 6: ELOVL6, ELOVL3; elongation of very long chain fatty acids protein 5: ELOVL5 (134909630); elongation of very long chain fatty acids protein 4: ELOVL4 (134909700).
- Acetoacetyl-CoA <=> Acetoacetate. Succinyl-CoA + Acetoacetate <=> Succinate + Acetoacetyl-CoA (R00410, EC 2.8.3.5). Catalysed by 3-oxoacid CoA-transferase: OXCT1 (135056385).
- Acetoacetyl-CoA <=> Acetoacetate. ATP + Acetoacetate + CoA <=> AMP + Diphosphate + Acetoacetyl-CoA (R01357, EC 6.2.1.16). Catalysed by acetoacetyl-CoA synthetase: AACS (135068510).
- Episterol <=> 5,7,24(28)-Ergostatrienol. Episterol + 2 Ferrocytochrome b5 + Oxygen + 2 H+ <=> 5,7,24(28)-Ergostatrienol + 2 Ferricytochrome b5 + 2 H2O (R07505). Catalysed by Delta7-sterol 5-desaturase: SC5D.
- 24-Methylenecholesterol <=> 24-epi-Campesterol. 24-Methylenecholesterol + NADPH + H+ <=> 24-epi-Campesterol + NADP+ (R11096, EC 1.3.1.-). Catalysed by Delta24-sterol reductase: DHCR24.
- Carnosine <=> beta-Alanyl-N(pi)-methyl-L-histidine. S-Adenosyl-L-methionine + Carnosine <=> S-Adenosyl-L-homocysteine + beta-Alanyl-N(pi)-methyl-L-histidine (R02144, EC 2.1.1.22). Catalysed by carnosine N-methyltransferase: CARNMT1 (134895731).
- beta-Alanine <=> Carnosine. Carnosine + H2O <=> beta-Alanine + L-Histidine (R01166, EC 3.4.13.18, 3.4.13.20). Catalysed by beta-Ala-His dipeptidase: 134928073; cytosolic nonspecific dipeptidase: CNDP2 (134928077).
- beta-Alanine + N(pi)-Methyl-L-histidine <=> beta-Alanyl-N(pi)-methyl-L-histidine. beta-Alanyl-N(pi)-methyl-L-histidine + H2O <=> beta-Alanine + N(pi)-Methyl-L-histidine (R03288, EC 3.4.13.20). Catalysed by beta-Ala-His dipeptidase: 134928073.
- 3-Oxopropanoate <=> beta-Alanine. beta-Alanine + 2-Oxoglutarate <=> 3-Oxopropanoate + L-Glutamate (R00908, EC 2.6.1.19). Catalysed by 4-aminobutyrate aminotransferase / (S)-3-amino-2-methylpropionate transaminase: ABAT.
- Propanoyl-CoA <=> 2-Methylacetoacetyl-CoA. Propanoyl-CoA + Acetyl-CoA <=> CoA + 2-Methylacetoacetyl-CoA (R00927, EC 2.3.1.16). Catalysed by acetyl-CoA acyltransferase 2: ACAA2; acetyl-CoA acyltransferase: HADHB; acetyl-CoA acyltransferase 1: ACAA1.
- Propanoyl-CoA <=> Enzyme N6-(S-propyldihydrolipoyl)lysine. Propanoyl-CoA + Enzyme N6-(dihydrolipoyl)lysine <=> CoA + Enzyme N6-(S-propyldihydrolipoyl)lysine (R10998, EC 2.3.1.168). Catalysed by 2-oxoisovalerate dehydrogenase E2 component (dihydrolipoyl transacylase): DBT.
- L-Glutamate <=> L-Glutamine. L-Glutamine + H2O <=> L-Glutamate + Ammonia (R00256, EC 3.5.1.2, 6.3.5.5). Catalysed by glutaminase: 134945051; carbamoyl-phosphate synthase / aspartate carbamoyltransferase / dihydroorotase: CAD.
- 2-Oxoglutaramate <=> 2-Oxoglutarate. 2-Oxoglutaramate + H2O <=> 2-Oxoglutarate + Ammonia (R00269, EC 3.5.1.3). Catalysed by omega-amidase: NIT2 (135050093).
- 2-Oxoglutarate <=> L-Glutamate. L-Glutamate + NAD+ + H2O <=> 2-Oxoglutarate + Ammonia + NADH + H+ (R00243, EC 1.4.1.3). Catalysed by glutamate dehydrogenase (NAD(P)+): 135055141.
- Glycine + 2-Oxoglutarate <=> Glyoxylate + L-Glutamate. Glycine + H2O + Oxygen <=> Glyoxylate + Ammonia + Hydrogen peroxide (R00366, EC 1.4.3.3). Catalysed by D-amino-acid oxidase: DAO (134888010).
- Glyoxylate <=> Glycolate. Glycolate + NADP+ <=> Glyoxylate + NADPH + H+ (R00465, EC 1.1.1.79). Catalysed by glyoxylate/hydroxypyruvate reductase: GRHPR, 134931900.
- (4R)-4-Hydroxy-2-oxoglutarate <=> L-erythro-4-Hydroxyglutamate. L-erythro-4-Hydroxyglutamate + 2-Oxoglutarate <=> (4R)-4-Hydroxy-2-oxoglutarate + L-Glutamate (R05052, EC 2.6.1.1). Catalysed by aspartate aminotransferase, mitochondrial: GOT2.
- L-Serine + Glyoxylate <=> Glycine + Hydroxypyruvate. L-Serine + Pyruvate <=> Hydroxypyruvate + L-Alanine (R00585, EC 2.6.1.51). Catalysed by alanine-glyoxylate transaminase / serine-glyoxylate transaminase / serine-pyruvate transaminase: AGXT.
- Pyridoxine <=> Pyridoxine phosphate. Pyridoxine + Orthophosphate <=> Pyridoxine phosphate + H2O (R01911, EC 3.1.3.74). Catalysed by pyridoxal phosphate phosphatase PHOSPHO2: PHOSPHO2 (134944716).
